Creole Potato Metabolic Model v1.3 - Criolla Colombia (oquinterol/GEMs-Phureja-Creole): heterolactic fermentation
Organism: an organism or community that the file does not name
3 reactions and 3 genes.
The model file names no subsystems; reactions are grouped by the subsystem or pathway that their identifiers have in BiGG, VMH, KEGG or MetaCyc, so a group may be only a fragment of its pathway.

1. rxn11040, EC 1.1.1.343, 1.1.1.44
   NAD + 6-Phospho-D-gluconate <=> NADH + CO2 + D-Ribulose5-phosphate  (cytosol)
   Genes: g189028.t1 or g47953.t1 or g69400.t1

2. rxn11040, EC 1.1.1.343, 1.1.1.44
   NAD + 6-Phospho-D-gluconate <=> NADH + CO2 + D-Ribulose5-phosphate  (d0)
   Genes: g189028.t1 or g47953.t1 or g69400.t1

3. rxn11040, EC 1.1.1.343, 1.1.1.44
   NAD + 6-Phospho-D-gluconate <=> NADH + CO2 + D-Ribulose5-phosphate  (m0)
   Genes: g189028.t1 or g47953.t1 or g69400.t1

Genes: g189028.t1, g47953.t1, g69400.t1